SRR9220606.asm1 (Gibbons-Lab/2021_microbiome_course_data): Alternate Carbon and Nitrogen source, Amines and Polyamines Metabolism
Organism: an organism or community that the file does not name
11 reactions and 6 genes.
The model file names no subsystems; reactions are grouped by the subsystem or pathway that their identifiers have in BiGG, VMH, KEGG or MetaCyc, so a group may be only a fragment of its pathway.

1. Betaine-aldehyde dehydrogenase (BETALDHy), EC 1.2.1.8
   Betaine aldehyde + H2O + NADP+ => Glycine betaine + 2 H+ + NADPH  (cytosol)
   Genes: k141_576_10
   Rhea 30067, 30068; KEGG R02566; MetaNetX MNXR96238

2. Glycine betaine demethylase (GBDM)
   Glycine betaine + H2O + O2 => N,N-Dimethylglycine + Formaldehyde + Hydrogen peroxide  (cytosol)
   Genes: k141_1067_105

3. Dimethylglycine dehydrogenase (DMGDH2)
   N,N-Dimethylglycine + H2O + NAD+ <=> Formaldehyde + H+ + NADH + Sarcosine  (cytosol)

4. Sarcosine oxidase  tetrahydrofolate dependent (SARCOX2)
   O2 + Sarcosine + 5,6,7,8-Tetrahydrofolate => Glycine + Hydrogen peroxide + 5,10-Methylenetetrahydrofolate  (cytosol)
   Genes: k141_770_70

5. CHOLINE-SULFATASE-RXN (CHOLSH), EC 3.1.6.6
   Choline sulfate + H2O => Choline + H+ + Sulfate  (cytosol)
   Rhea 20820, 20821; KEGG R01028; MetaNetX MNXR96704

6. Creatinase (CREAT)
   Creatine cytosol + H2O => Sarcosine + Urea  (cytosol)
   Genes: k141_1044_13

7. Carnitine 3 dehydrogenase (CRNDH)
   L-Carnitine + NAD+ => 3 dehydrocarnitine + H+ + NADH  (cytosol)

8. 3 oxoacid CoA transferase  Succinyl CoA dehydrocarnitine (OCOAT4)
   3 dehydrocarnitine + Succinyl-CoA => 3 dehydrocarnitine coenzyme A + Succinate  (cytosol)

9. Glycine betaine CoA C acetyltransferase (GLYBACT1r)
   CoA + 3 dehydrocarnitine coenzyme A <=> Acetyl-CoA + Glycine betaine coenzyme A  (cytosol)
   Genes: k141_601_43

10. Glycine betaine CoA thioesterase (GLYBCOAT)
   Glycine betaine coenzyme A + H2O => CoA + Glycine betaine + H+  (cytosol)

11. Gamma glutamyl gamma aminobutyric acid dehydrogenase (GGGABADxr)
   Gamma-glutamyl-gamma-butyraldehyde + H2O + NAD+ <=> Gamma-glutamyl-gamma aminobutyric acid + 2 H+ + NADH  (cytosol)
   Genes: k141_385_29

Genes: k141_576_10, k141_1044_13, k141_1067_105, k141_385_29, k141_601_43, k141_770_70